Phosphotransferase system (PTS) - Sulfitobacter sp. CB2047
KEGG pathway sulb02060
Organism: Sulfitobacter sp. CB2047 (Prokaryotes > Bacteria > Alphaproteobacteria > Sulfitobacter)
The steps and any description are KEGG's general ones. This genome's genes are matched to them by orthology.
Only part of this genome's gene assignments is listed here.
Class: Environmental Information Processing > Membrane transport

Interactions and regulation (reference wiring, genes placed by orthology)
* D-Mannose is linked to IV89_000847 [manXa] (relation type not given).
* IV89_000847 [manXa] is linked to D-Mannose 6-phosphate (relation type not given).

Genes
* IV89_000847: mannose PTS system EIIA component [K02793; EC 2.7.1.191]
* ptsP (IV89_001156): phosphotransferase system, enzyme I, PtsP [K08484; EC 2.7.3.9]
